Alternate Carbon Metabolism in Dehalobacterium formicoaceticum DMC
Subsystem of EMBL GEMs Dehalobacterium formicoaceticum DMC, a genome-scale metabolic model of Dehalobacterium formicoaceticum DMC. It holds 57 reactions and 41 genes.
The model file names no subsystems; reactions are grouped by the subsystem or pathway that their identifiers have in BiGG, VMH, KEGG or MetaCyc, so a group may be only a fragment of its pathway.

- (S)-Propane-1,2-diol [extracellular space] <=> (S)-Propane-1,2-diol [cytosol]. S-Propane-1,2-diol facilitated transport, no gene assigned.
- H+ + L-Lactaldehyde + NADH <=> (S)-Propane-1,2-diol + NAD+ in the cytosol. Lacaldehyde reductase (S-propane-1,2-diol forming) (EC 1.1.1.77), encoded by WP_089612161.1.
- Adenosine + H2O => Adenine + D-Ribose in the cytosol. Adenosine hydrolase (EC 3.2.2.8), encoded by WP_089610032.1.
- ATP + D-Ribose => ADP + H+ + Alpha-D-Ribose 5-phosphate in the cytosol. Ribokinase (EC 2.7.1.15), no gene assigned.
- Alpha-D-Ribose 1-phosphate <=> Alpha-D-Ribose 5-phosphate in the cytosol. Phosphopentomutase (EC 5.4.2, 5.4.2.2, 5.4.2.7), encoded by WP_089609329.1 or WP_089611096.1.
- Methanol + NAD+ <=> Formaldehyde + H+ + NADH in the cytosol. Alcohol dehydrogenase (methanol) (EC 1.1.1.244), encoded by WP_089609705.1.
- NAD+ + Butanol <=> Butanal + H+ + NADH in the cytosol. Alcohol dehydrogenase (butanol) (EC 1.1.1, 1.1.1.-), no gene assigned.
- Allantoate + 2 H+ + 2 H2O => CO2 + 2 Ammonium + (-)-Ureidoglycolate in the cytosol. Allantoate amidohydrolase (EC 3.5.3.9), no gene assigned.
- D Arabinose <=> D-Ribulose in the cytosol. L-fucose isomerase (EC 5.3.1.3), encoded by WP_089611504.1.
- H2O + Cyclic diguanosine monophosphate => H+ + 5-Phosphoguanylyl(3->5)guanosine in the cytosol. 3,5-cyclic-nucleotide phosphodiesterase, encoded by WP_089608618.1 or WP_089609333.1 or WP_089609787.1 or WP_089611643.1.
- Cytidine + H2O => Cytosine + D-Ribose in the cytosol. Cytidine hydrolase (EC 3.2.2.8), encoded by WP_089610032.1.
- H2O + Sucrose 6-phosphate => D-Fructose + D-Glucose 6-phosphate in the cytosol. Beta-fructofuranosidase (EC 3.2.1.26), encoded by WP_089612696.1.
- ATP + D-Fructose => ADP + D-Fructose 6-phosphate + H+ in the cytosol. Hexokinase (D-fructose:ATP) (EC 2.7.1.4), encoded by WP_089609763.1.
- D-Glucose <=> D-Fructose in the cytosol. Xylose isomerase (EC 5.3.1.5), no gene assigned.
- D-Glucose 1-phosphate <=> D-Glucose 6-phosphate in the cytosol. Phosphoglucomutase (EC 5.4.2.5), encoded by WP_089608824.1 or WP_089609329.1 or WP_089609716.1 or WP_089609864.1 or WP_089611590.1 or WP_089612102.1.
- Formyl-CoA + Oxalate <=> Formate + Oxalyl-CoA in the cytosol. Formyl-CoA Transferase (EC 2.8.3.16), encoded by WP_089610461.1.
- D-Glucosamine 6-phosphate + H2O => D-Fructose 6-phosphate + Ammonium in the cytosol. Glucosamine-6-phosphate deaminase (EC 3.5.99.6), encoded by WP_089609868.1.
- H2O + Melibiose => D-Galactose + D-Glucose in the cytosol. A-galactosidase (melibiose) (EC 3.2.1.22), no gene assigned.
- ATP + D-Galactose <=> ADP + Alpha-D-Galactose 1-phosphate + H+ in the cytosol. Galactokinase (EC 2.7.1.6), no gene assigned.
- Galactitol 1-phosphate + NAD+ <=> H+ + NADH + D-Tagatose 6-phosphate in the cytosol. Galactitol-1-phosphate dehydrogenase (EC 1.1.1.251, 1.1.1.), no gene assigned.
- ATP + D-Tagatose 6-phosphate => ADP + H+ + D-Tagatose 1,6-biphosphate in the cytosol. Phosphofructokinase (EC 2.7.1.56), encoded by WP_089612075.1.
- D-Tagatose 1,6-biphosphate <=> Dihydroxyacetone phosphate + Glyceraldehyde 3-phosphate in the cytosol. Tagatose-bisphosphate aldolase (EC 4.1.2.40), no gene assigned.
- Dihydroxyacetone phosphate + H2O => Dihydroxyacetone + Phosphate in the cytosol. Alkaline phosphatase (EC 3.1.3.2), encoded by WP_089609270.1.
- Glycerol 3-phosphate + NADP+ <=> Dihydroxyacetone phosphate + H+ + NADPH in the cytosol. Glycerol-3-phosphate dehydrogenase (NADP) (EC 1.1.1.94), encoded by WP_089611211.1.
- ATP + Glycerol => ADP + Glycerol 3-phosphate + H+ in the cytosol. Glycerol kinase (EC 2.7.1.30), no gene assigned.
- ATP + D-Gluconate => 6-Phospho-D-gluconate + ADP + H+ in the cytosol. Gluconokinase (EC 2.7.1.12), encoded by WP_089612104.1.
- D-Glucuronate <=> D-Fructuronate in the cytosol. Glucuronate isomerase (D-glucuronate) (EC 5.3.1.12), no gene assigned.
- ATP + D-Mannose => ADP + H+ + D-Mannose 6-phosphate in the cytosol. Hexokinase (D-mannose:ATP) (EC 2.7.1.7), encoded by WP_089609763.1.
- D-Mannose 1-phosphate <=> D-Mannose 6-phosphate in the cytosol. Phosphomannomutase (EC 5.4.2.8), encoded by WP_089609329.1 or WP_089609898.1 or WP_089612235.1.
- H+ + Hydroxypyruvate + NADH => (R)-Glycerate + NAD+ in the cytosol. Hydroxypyruvate reductase (NADH) (EC 1.1.1.81), encoded by WP_089611044.1.
- H2O + L-Lactaldehyde + NAD+ => 2 H+ + L-Lactate + NADH in the cytosol. Lactaldehyde dehydrogenase (EC 1.2.1.22), no gene assigned.
- Methylisocitrate <=> Pyruvate + Succinate in the cytosol. Methylisocitrate lyase (EC 4.1.3.30), no gene assigned.
- Propanoyl-CoA + Succinate => Propionate (n-C3:0) + Succinyl-CoA in the cytosol. Propanoyl-CoA: succinate CoA-transferase (EC 2.8.3.1), no gene assigned.
- ADP + Propanoyl phosphate <=> ATP + Propionate (n-C3:0) in the cytosol. Propionate kinase (EC 2.7.2.15), encoded by WP_089611765.1.
- H+ + (S)-Methylmalonyl-CoA => CO2 + Propanoyl-CoA in the cytosol. Methylmalonyl-CoA decarboxylase (EC 4.1.1.9), no gene assigned.
- H2O + Oxaloacetate + Propanoyl-CoA => 2-Methylcitrate + CoA + H+ in the cytosol. 2-methylcitrate synthase (EC 2.3.3.5), encoded by WP_089610259.1.
- 2-Oxobutanoate + CoA + Ferredoxin (oxidized form 4:2) <=> CO2 + H+ + Propanoyl-CoA + Ferredoxin (reduced form 4:2) in the cytosol. Pyruvate synthase, no gene assigned.
- Phosphate + Propanoyl-CoA => CoA + Propanoyl phosphate in the cytosol. Phosphate acetyltransferase (EC 2.3.1.8), no gene assigned.
- 2-Oxobutanoate + CoA => Formate + Propanoyl-CoA in the cytosol. 2-Oxobutanoate formate lyase (EC 2.3.1.54), encoded by WP_089610112.1 and WP_089612136.1.
- ATP + CoA + Phenylacetic acid => AMP + Phenylacetyl-CoA + Diphosphate in the cytosol. Phenylacetate-CoA ligase (EC 6.2.1.30), encoded by WP_089608712.1 or WP_089612415.1.
- 2-Phosphoglycolate + H2O => Glycolate + Phosphate in the cytosol. Phosphoglycolate phosphatase (EC 3.1.3.18), encoded by WP_089609108.1 or WP_089609791.1.
- Glycolate + Menaquinone 8 => Glyoxylate + Menaquinol 8 in the cytosol. Glycolate oxidase, encoded by WP_089611594.1 and WP_089611596.1.
- 2-Deoxy-D-ribose 1-phosphate <=> 2-Deoxy-D-ribose 5-phosphate in the cytosol. Phosphopentomutase 2 (deoxyribose) (EC 5.4.2.7), encoded by WP_089611096.1.
- 2-Deoxy-D-ribose 5-phosphate => Acetaldehyde + Glyceraldehyde 3-phosphate in the cytosol. Deoxyribose-phosphate aldolase (EC 4.1.2.4), encoded by WP_089609762.1.
- Acetaldehyde + H2O + NAD+ => Acetate + 2 H+ + NADH in the cytosol. Aldehyde dehydrogenase (acetaldehyde, NAD) (EC 1.2.1.5), encoded by WP_089610635.1.
- H2O + Sucrose => D-Fructose + D-Glucose in the cytosol. Sucrose hydrolyzing enzyme (EC 3.2.1.48), encoded by WP_089612696.1.
- UDPglucose <=> UDPgalactose in the cytosol. UDPglucose 4-epimerase (EC 5.1.3.2), encoded by WP_089609673.1 or WP_089611981.1.
- H2O + Uridine => D-Ribose + Uracil in the cytosol. Uridine hydrolase (EC 3.2.2.3), encoded by WP_089610032.1.
- Maltose + Maltotriose => D-Glucose + Maltotetraose in the cytosol. Amylomaltase (maltotriose) (EC 2.4.1.25), encoded by WP_089609364.1.
- Maltose + Maltotetraose => D-Glucose + Maltopentaose in the cytosol. Amylomaltase (maltotetraose) (EC 2.4.1.25), encoded by WP_089609364.1.
- Maltose + Maltopentaose => D-Glucose + Maltohexaose in the cytosol. Amylomaltase (maltopentaose) (EC 2.4.1.25), encoded by WP_089609364.1.
- Maltose + Maltohexaose => D-Glucose + Maltoheptaose in the cytosol. Amylomaltase (maltohexaose) (EC 2.4.1.25), encoded by WP_089609364.1.
- Maltoheptaose => Maltopentaosyltrehalose in the cytosol. Maltooligosyltrehalose synthase (maltoheptaose), no gene assigned.
- H2O + Maltopentaosyltrehalose => Maltopentaose + Trehalose in the cytosol. Maltooligosyltrehalose trehalohydrolase (maltopentaosyltrehalose), no gene assigned.
- Maltopentaose => Maltotriosyltrehalose in the cytosol. Maltooligosyltrehalose synthase (maltopentaose), no gene assigned.
- H2O + Maltotriosyltrehalose => Maltotriose + Trehalose in the cytosol. Maltooligosyltrehalose trehalohydrolase (maltotriosyltrehalose), no gene assigned.
- Trehalose <=> Maltose in the cytosol. Maltose trehalose isomerase (EC 5.4.99.16), no gene assigned.